Tyrosine metabolism - Hyphomicrobium denitrificans 1NES1
KEGG pathway hdt00350
Organism: Hyphomicrobium denitrificans 1NES1 (Prokaryotes > Bacteria > Alphaproteobacteria > Hyphomicrobium)
Genes are placed on KEGG's reference pathway by orthology. The organism may not use every step.
Only part of this genome's gene assignments is listed here.
Class: Metabolism > Amino acid metabolism

Reactions
  L-Tyrosine <=> 3-(4-Hydroxyphenyl)pyruvate. L-Tyrosine + 2-Oxoglutarate <=> 3-(4-Hydroxyphenyl)pyruvate + L-Glutamate (R00734, EC 2.6.1.1, 2.6.1.9). Catalysed by aspartate aminotransferase: HYPDE_35948; histidinol-phosphate aminotransferase: HYPDE_34053, HYPDE_37578.
  Succinate semialdehyde => Succinate. Succinate semialdehyde + NAD+ + H2O <=> Succinate + NADH + H+ (R00713, EC 1.2.1.16). Catalysed by succinate-semialdehyde dehydrogenase / glutarate-semialdehyde dehydrogenase: HYPDE_32913.
  Succinate semialdehyde => Succinate. Succinate semialdehyde + NADP+ + H2O <=> Succinate + NADPH + H+ (R00714, EC 1.2.1.16, 1.2.1.79). Catalysed by succinate-semialdehyde dehydrogenase / glutarate-semialdehyde dehydrogenase: HYPDE_32913.
  3,4-Dihydroxyphenylethyleneglycol <=> 3,4-Dihydroxymandelaldehyde. 3,4-Dihydroxyphenylethyleneglycol + NAD+ <=> 3,4-Dihydroxymandelaldehyde + NADH + H+ (R04880, EC 1.1.1.1). Catalysed by alcohol dehydrogenase, propanol-preferring: HYPDE_25738.
